# Galactose metabolism - Granulibacter bethesdensis CGDNIH2
KEGG pathway gbh00052
Organism: Granulibacter bethesdensis CGDNIH2 (Prokaryotes > Bacteria > Alphaproteobacteria > Granulibacter)
Derived from the reference map by orthology, which does not show that the pathway is active here.
Only part of this genome's gene assignments is listed here.
Class: Metabolism > Carbohydrate metabolism

[Galactose degradation, Leloir pathway, galactose => alpha-D-glucose-1P (module M00632, partly present)]
1. D-Galactose <=> alpha-D-Galactose (R10619, EC 5.1.3.3). Catalysed by aldose 1-epimerase: GbCGDNIH2_0796.
2. alpha-D-Galactose => alpha-D-Galactose 1-phosphate. Reaction R01092.
3. alpha-D-Galactose 1-phosphate + UDP-glucose <=> UDP-alpha-D-galactose + D-Glucose 1-phosphate. Reaction R00955.
4. UDP-alpha-D-galactose <=> UDP-glucose. UDP-glucose <=> UDP-alpha-D-galactose (R00291, EC 5.1.3.2). Catalysed by UDP-glucose 4-epimerase: GbCGDNIH2_1626.

[Further reactions]
  alpha-D-Glucose <=> alpha-D-Glucose 6-phosphate. ATP + alpha-D-Glucose <=> ADP + alpha-D-Glucose 6-phosphate (R01786, EC 2.7.1.2). Catalysed by glucokinase: GbCGDNIH2_0980.
  D-Glucose 1-phosphate <=> UDP-glucose. UTP + D-Glucose 1-phosphate <=> Diphosphate + UDP-glucose (R00289, EC 2.7.7.9). Catalysed by UTP--glucose-1-phosphate uridylyltransferase: GbCGDNIH2_0589.
